Pathway: Integrated stress response (ISR) signaling pathway - Mesorhizobium sp. INR15
KEGG pathway meir04156
Organism: Mesorhizobium sp. INR15 (Prokaryotes > Bacteria > Alphaproteobacteria > Hyphomicrobiales)
Derived from the reference map by orthology, which does not show that the pathway is active here.
Only part of this genome's gene assignments is listed here.
Class: Cellular Processes > Cell growth and death

## Genes
groL (GA829_15060): chaperonin GroEL [K04077; EC 5.6.1.7]
groL (GA829_26100): chaperonin GroEL [K04077; EC 5.6.1.7]
